# Cysteine and methionine metabolism - Chlamydia trachomatis F/SW4
KEGG pathway cfs00270
Organism: Chlamydia trachomatis F/SW4 (Prokaryotes > Bacteria > Chlamydiota > Chlamydia)
The steps and any description are KEGG's general ones. This genome's genes are matched to them by orthology.
Class: Metabolism > Amino acid metabolism

[Reactions]
- 5'-Methylthioadenosine => S-Methyl-5-thio-D-ribose 1-phosphate. 5'-Methylthioadenosine + Orthophosphate <=> Adenine + S-Methyl-5-thio-D-ribose 1-phosphate (R01402, EC 2.4.2.28). Catalysed by purine-nucleoside/S-methyl-5'-thioadenosine phosphorylase / adenosine deaminase: FSW4_0571.
- L-Aspartate => 4-Phospho-L-aspartate. ATP + L-Aspartate <=> ADP + 4-Phospho-L-aspartate (R00480, EC 2.7.2.4). Catalysed by aspartate kinase: lysC (FSW4_3671).
- 4-Phospho-L-aspartate => L-Aspartate 4-semialdehyde. L-Aspartate 4-semialdehyde + Orthophosphate + NADP+ <=> 4-Phospho-L-aspartate + NADPH + H+ (R02291, EC 1.2.1.11). Catalysed by aspartate-semialdehyde dehydrogenase: asd (FSW4_3681).
- 3-Sulfino-L-alanine => 3-Sulfinylpyruvate. 3-Sulfino-L-alanine + 2-Oxoglutarate <=> 3-Sulfinylpyruvate + L-Glutamate (R02619, EC 2.6.1.1). Catalysed by aspartate aminotransferase: aspC (FSW4_6481).
- L-Cysteine <=> Mercaptopyruvate. L-Cysteine + 2-Oxoglutarate <=> Mercaptopyruvate + Glutamate (R00896, EC 2.6.1.1). Catalysed by aspartate aminotransferase: aspC.
- L-Cysteate <=> 3-Sulfopyruvate. L-Cysteate + 2-Oxoglutarate <=> 3-Sulfopyruvate + L-Glutamate (R02433, EC 2.6.1.1). Catalysed by aspartate aminotransferase: aspC.
- (2R)-3-Sulfolactate <=> 3-Sulfopyruvate. (2R)-3-Sulfolactate + NAD+ <=> 3-Sulfopyruvate + NADH + H+ (R07136, EC 1.1.1.37). Catalysed by malate dehydrogenase: mdhC (FSW4_3811).
